One subsystem of AGORA2 Staphylococcus aureus M0427, a genome-scale metabolic model of Staphylococcus aureus M0427, version 2.01: 8 reactions and 8 genes.

reaction | equation | compartment | EC | gene rule | PMID
L-alanine dehydrogenase | L-alanine + Water + Nicotinamide adenine dinucleotide -> proton + Nicotinamide adenine dinucleotide - reduced + Ammonium + Pyruvate | cytosol | 1.4.1.1 | 1157029.3.1324.peg or 1157029.3.1593.peg | -
Alanine Racemase | L-alanine <-> D-alanine | cytosol | 5.1.1.1 | 1157029.3.1935.peg | -
D-alanine--D-alanine ligase (EC 6.3.2.4) | 2 D-alanine + ATP -> ADP + D-Alanyl-D-alanine + proton + hydrogenphosphate | cytosol | 6.3.2.4 | - | -
Argininosuccinate Lyase | N(omega)-(L-Arginino)succinate <-> L-arginine + Fumarate | cytosol | 4.3.2.1 | 1157029.3.1790_25.peg or 1157029.3.843_26.peg | -
Argininosuccinate Synthase | L-aspartate + ATP + L-citrulline -> AMP + N(omega)-(L-Arginino)succinate + proton + Diphosphate | cytosol | 6.3.4.5 | 1157029.3.844_23.peg | -
Asparagine Synthase (Glutamine-Hydrolysing) | L-aspartate + ATP + L-glutamine + Water -> AMP + L-asparagine + L-glutamate + proton + Diphosphate | cytosol | 6.3.5.4 | - | -
L-Asparagine Amidohydrolase / Cyanoamino Acid Metabolism / Nitrogen Metabolism Ec:3.5.1.1 Ec:3.5.1.38 | L-asparagine + Water -> L-aspartate + Ammonium | cytosol | 3.5.1.38 | 1157029.3.1362_15.peg | -
Aspartate Transaminase | 2-Oxoglutarate + L-aspartate <-> L-glutamate + Oxaloacetate | cytosol | 2.6.1.1 | 1157029.3.1818.peg | -

Genes: 1157029.3.1324.peg, 1157029.3.1593.peg, 1157029.3.1935.peg, 1157029.3.1790_25.peg, 1157029.3.843_26.peg, 1157029.3.844_23.peg, 1157029.3.1818.peg, 1157029.3.1362_15.peg

Subsystem: Alanine and aspartate metabolism